Clostridium difficile 630 (csbl/Jenior_CdifficileGENRE_2021): Reactions with no subsystem
Organism: Clostridioides difficile 630
50 reactions and 29 genes.

1. quinone reductase, EC 1.6.5.2, 1.6.5.3
   NADH + H+ + 2-Demethylmenaquinone 8 <-> NAD + 2-Demethylmenaquinol 8  (cytosol)
   Genes: 272563.8.peg.1886 or 272563.8.peg.2663

2. NAD kinase (dTTP), EC 2.7.1.23
   NADP + H+ + dTDP -> NAD + TTP  (cytosol)
   Genes: 272563.8.peg.1101

3. DNA replication
   H2O + 2 ATP + 0.5 dATP + 0.308 dGTP + 0.176 dCTP + 0.454 TTP -> 2 ADP + 2 Phosphate + PPi + DNA replication  (cytosol)

4. Biomass Reaction
   0.2 Cell Wall polymer + 0.2 Cofactor Pool + 20 H2O + 20 ATP + 0.05 Lipid + 0.4 Protein biosynthesis + 0.05 DNA replication + 0.15 RNA transcription -> 20 ADP + 20 Phosphate + Biomass  (cytosol)

5. D-glucose aldose-ketose-isomerase, EC 5.3.1.5
   D-Glucose <-> D-Fructose  (cytosol)
   Genes: 272563.8.peg.3208 or 272563.8.peg.3438

6. 2-deoxyglucose-6-phosphatase, EC 3.1.3.-, 3.1.3.68
   H2O + D-fructose-1-phosphate <-> Phosphate + D-Fructose  (cytosol)

7. CDP-diacylglycerol synthetase (n-C16:0), EC 2.7.7.41
   CTP + 1,2-dihexadecanoyl-sn-glycerol 3-phosphate <-> PPi + H+ + CDP-1,2-dihexadecanoylglycerol  (cytosol)
   Genes: 272563.8.peg.2247

8. Phosphatidylglycerol synthase (n-C16:0), EC 2.7.8.5
   Glycerol-3-phosphate + CDP-1,2-dihexadecanoylglycerol <-> CMP + Phosphatidylglycerophosphate dihexadecanoyl  (cytosol)
   Genes: 272563.8.peg.1394

9. Lipid composition
   0.005 Phosphatidylglycerol dioctadecanoyl + 0.005 Phosphatidylglycerophosphate ditetradecanoyl + 0.005 Phosphatidylglycerophosphate dihexadecanoyl + 0.005 Diglucosyl-1,2 dipalmitoylglycerol + 0.005 Diglucosyl-1,2 dimyristoylglycerol + 0.005 Monoglucosyl-1,2 dipalmitoylglycerol + 0.005 Monoglucosyl-1,2 dimyristoylglycerol -> Lipid  (cytosol)

10. Cystathionine L-homocysteine-lyase (deaminating), EC 4.4.1.8
   H2O + Cystathionine -> NH3 + Pyruvate + Homocysteine  (cytosol)
   Genes: 272563.8.peg.2821 or 272563.8.peg.2860

11. pyruvate ferredoxin oxidoreductase, EC 1.2.7.1
   CO2 + Acetyl-CoA + H+ + Reducedferredoxin <-> CoA + Pyruvate + Oxidizedferredoxin  (cytosol)
   Genes: 272563.8.peg.2806

12. indolepyruvate ferredoxin oxidoreductase (hydroxyphenylpyvurate)
   CoA + p-hydroxyphenylpyruvate + 2 Oxidizedferredoxin -> CO2 + 4-Hydroxyphenylacetyl-CoA + 2 Reducedferredoxin  (cytosol)
   Genes: 272563.8.peg.2313 and 272563.8.peg.2314

13. CDP-diacylglycerol synthetase (n-C14:0), EC 2.7.7.41
   CTP + 1,2-ditetradecanoyl-sn-glycerol 3-phosphate <-> PPi + H+ + CDP-1,2-ditetradecanoylglycerol  (cytosol)
   Genes: 272563.8.peg.2247

14. Phosphatidylglycerol synthase (n-C14:0), EC 2.7.8.5
   Glycerol-3-phosphate + CDP-1,2-ditetradecanoylglycerol <-> CMP + Phosphatidylglycerophosphate ditetradecanoyl  (cytosol)
   Genes: 272563.8.peg.1394

15. Glycolate oxidase
   Glycolate + 2-Demethylmenaquinone 8 -> Glyoxalate + 2-Demethylmenaquinol 8  (cytosol)
   Genes: 272563.8.peg.1231

16. D-proline reductase, EC 1.21.4.1
   NADH + H+ + D-Proline -> NAD + 5-Aminopentanoate  (cytosol)
   Genes: 272563.8.peg.3396 and (272563.8.peg.3394 or 272563.8.peg.3392) and (272563.8.peg.3396 or 272563.8.peg.3393)

17. Teichoic acid biosynthesis
   CDPglycerol + N-Acetyl-beta-D-mannosaminyl-1,4-N-acetyl-D- glucosaminyldiphosphoundecaprenol -> CMP + Teichoic acid  (cytosol)
   Genes: 272563.8.peg.262

18. Cell wall biosynthesis
   0.05 Teichoic acid + 1.5 generic peptidoglycan (mass) -> Cell Wall polymer  (cytosol)

19. Peptidoglycan synthesis
   H2O + 4 ATP + Undecaprenyl-diphospho-N-acetylmuramoyl-(N-acetylglucosamine)-L-alanyl-gamma-D-glutamyl-L-lysyl-D-alanyl-D-alanine + Undecaprenyl-diphospho-N-acetylmuramoyl--N-acetylglucosamine-L-ala-D-glu-meso-2-6-diaminopimeloyl-D-ala-D-ala -> 4 ADP + 4 Phosphate + 0.5 D-Alanine + Bactoprenyl diphosphate + generic peptidoglycan (mass)  (cytosol)
   Genes: 272563.8.peg.2775

20. Cofactor Pool
   0.005 ATP + 0.005 NAD + 0.005 NADH + 0.005 NADPH + 0.005 NADP + 0.005 ADP + 0.5 Phosphate + 0.0005 CoA + 0.005 PPi + 0.0005 FAD + 0.005 Acetyl-CoA + 0.005 Mn2+ + 0.005 GDP + 0.005 GTP + 0.005 Ca2+ + 0.005 Cl- + 0.005 BIOT + 0.005 Nicotinamide + 0.005 Co2+ + 0.005 K+ + 0.005 Riboflavin + 0.005 Mg + 0.005 Pyridoxol + 0.005 Thiamin + 0.005 Folate + 0.005 ABEE + 0.005 PAN + 0.005 Na+ + 0.005 Fe2+ -> Cofactor Pool  (cytosol)

21. Phospholipase A2 (phosphatidate, n-C14:0) (periplasm), EC 3.1.1.4
   H2O + 1,2-ditetradecanoyl-sn-glycerol 3-phosphate <-> 2 H+ + Myristic acid + 1-tetradecanoyl-sn-glycerol 3-phosphate  (cytosol)

22. Lysophospholipase L1 (2-acylglycerophosphotidate, n-C14:0) (periplasm), EC 3.1.1.5
   H2O + 1-tetradecanoyl-sn-glycerol 3-phosphate <-> H+ + Glycerol-3-phosphate + Myristic acid  (cytosol)

23. Glycerophosphodiester phosphodiesterase (Glycerophosphoglycerol), EC 3.1.4.46
   H2O + Glycerophosphoglycerol <-> H+ + Glycerol-3-phosphate + Glycerol  (cytosol)
   Genes: 272563.8.peg.1473 or 272563.8.peg.1743

24. Lysophospholipase L1 (2-acylglycerophosphotidate, n-C16:0) (periplasm), EC 3.1.1.5
   H2O + 1-hexadecanoyl-sn-glycerol 3-phosphate <-> 2 H+ + Glycerol-3-phosphate + Palmitate  (cytosol)

25. Phospholipase A2 (phosphatidate, n-C16:0) (periplasm), EC 3.1.1.4
   H2O + 1,2-dihexadecanoyl-sn-glycerol 3-phosphate <-> H+ + Palmitate + 1-hexadecanoyl-sn-glycerol 3-phosphate  (cytosol)

26. b-ketoacyl synthetase (n-C14:0)
   12 NADPH + Acetyl-CoA + 17 H+ + 6 Malonyl-CoA <-> 5 H2O + 12 NADP + 7 CoA + 6 CO2 + Myristic acid  (cytosol)

27. Nucleoside triphosphatase
   3 Phosphate + 3 H+ + Guanosine -> 3 H2O + GTP  (cytosol)

28. (S)-dihydroorotate:NADP+ oxidoreductase, EC 1.3.1.15
   NADP + S-Dihydroorotate <-> NADPH + H+ + Orotate  (cytosol)

29. Aspartate oxidase
   FAD + L-Aspartate <-> FADH2 + Iminoaspartate  (cytosol)

30. 2C-methyl-D-erythritol 2,4 cyclodiphosphate dehydratase
   NADH + H+ + 2-C-methyl-D-erythritol2-4-cyclodiphosphate -> H2O + NAD + 1-Hydroxy-2-methyl-2-butenyl 4-diphosphate  (cytosol)

31. UDP-N-acetyl-D-glucosamine pyrophosphohydrolase (periplasm), EC 3.6.1.45
   H2O + UDP-N-acetylglucosamine <-> 2 H+ + UMP + N-Acetyl-D-glucosamine1-phosphate  (cytosol)

32. Nucleoside triphosphatase
   3 H2O + dGTP <-> 3 Phosphate + 3 H+ + Deoxyguanosine  (cytosol)

33. Phosphatidate phosphatase (n-C16:0), EC 3.1.3.4
   H2O + 1,2-dihexadecanoyl-sn-glycerol 3-phosphate <-> Phosphate + H+ + 1,2-Diacyl-sn-glycerol dihexadecanoyl  (cytosol)

34. palmitoyl-UDP-glucosyltransferase (monoglucosyl)
   UDP-glucose + 1,2-Diacyl-sn-glycerol dihexadecanoyl <-> UDP + Monoglucosyl-1,2 dipalmitoylglycerol  (cytosol)
   Genes: 272563.8.peg.2852

35. palmitoyl-UDP-glucosyltransferase (diglucosyl)
   UDP-glucose + Monoglucosyl-1,2 dipalmitoylglycerol <-> UDP + Diglucosyl-1,2 dipalmitoylglycerol  (cytosol)
   Genes: 272563.8.peg.2852

36. b-ketoacyl synthetase (palmitate, n-C16:0)
   14 NADPH + Acetyl-CoA + 20 H+ + 7 Malonyl-CoA -> 6 H2O + 14 NADP + 8 CoA + 7 CO2 + Palmitate  (cytosol)

37. Phosphatidate phosphatase (n-C14:0), EC 3.1.3.4
   H2O + 1,2-ditetradecanoyl-sn-glycerol 3-phosphate <-> Phosphate + H+ + 1,2-Diacyl-sn-glycerol ditetradecanoyl  (cytosol)

38. myristoyl-UDP-glucosyltransferase (monoglucosyl)
   UDP-glucose + 1,2-Diacyl-sn-glycerol ditetradecanoyl <-> UDP + Monoglucosyl-1,2 dimyristoylglycerol  (cytosol)
   Genes: 272563.8.peg.2852

39. myristoyl-UDP-glucosyltransferase (diglucosyl)
   UDP-glucose + Monoglucosyl-1,2 dimyristoylglycerol <-> UDP + Diglucosyl-1,2 dimyristoylglycerol  (cytosol)
   Genes: 272563.8.peg.2852

40. Phospholipase A2 (phosphatidylglycerol, n-C18:0) (periplasm), EC 3.1.1.4
   H2O + Phosphatidylglycerol dioctadecanoyl <-> H+ + ocdca + 1-Acyl-sn-glycero-3-phosphoglycerol octadecanoyl  (cytosol)

41. Lysophospholipase L1 (2-acylglycerophosphoglycerol, n-C18:0) (periplasm), EC 3.1.1.5
   H2O + 1-Acyl-sn-glycero-3-phosphoglycerol octadecanoyl <-> H+ + ocdca + Glycerophosphoglycerol  (cytosol)

42. Protein biosynthesis
   H2O + 20 ATP + 0.457 L-Lysyl-tRNA + 0.264 L-Alanyl-tRNA + 0.455 L-Leucyl-tRNA + 0.16 L-Arginyl-tRNA + 0.12 Gln-tRNA(Gln) + 0.314 Glycyl-tRNA(Gly) + 0.135 L-Methionyl-tRNA + 0.331 L-Seryl-tRNA(Ser) + 0.328 L-Valyl-tRNA(Val) + 0.137 L-Prolyl-tRNA(Pro) + 0.208 L-Tyrosyl-tRNA(Tyr) + 0.286 L-Aspartyl-tRNA(Asp) + 0.068 L-Histidyl-tRNA(His) + 0.248 L-Threonyl-tRNA(Thr) + 0.062 L-Cysteinyl-tRNA(Cys) + 0.498 L-Isoleucyl-tRNA(Ile) + 0.322 Asn-tRNA(Asn) + 0.219 L-Phenylalanyl-tRNA(Phe) + 0.032 L-Tryptophanyl-tRNA(Trp) + 0.367 Glu-tRNA(Gln) -> 20 ADP + 20 Phosphate + Protein biosynthesis  (cytosol)

43. methionyl aminopeptidase
   H2O + ala-L-Thr-L -> L-Alanine + L-Threonine  (cytosol)
   Genes: 272563.8.peg.1673 or 272563.8.peg.106 or 272563.8.peg.1365 or 272563.8.peg.2607 or 272563.8.peg.2736 or 272563.8.peg.2464

44. methionyl aminopeptidase
   H2O + gly-asn-L -> Glycine + L-Asparagine  (cytosol)
   Genes: 272563.8.peg.1673 or 272563.8.peg.106 or 272563.8.peg.1365 or 272563.8.peg.2607 or 272563.8.peg.2736 or 272563.8.peg.2464

45. Glycine reductase, EC 1.21.4.2
   Phosphate + Glycine + H+ + trdrd <-> H2O + NH3 + Acetylphosphate + trdox  (cytosol)
   Genes: 272563.8.peg.2469

46. Gly-Phe aminopeptidase, EC 3.4.11.2
   H2O + Gly-Phe -> Glycine + L-Phenylalanine  (cytosol)
   Genes: 272563.8.peg.1365 or 272563.8.peg.2607 or 272563.8.peg.2736 or 272563.8.peg.2464

47. aminopeptidase (ala-gly)
   2 H2O + L-ala-gly -> Glycine + L-Alanine + 5 H+  (cytosol)
   Genes: 272563.8.peg.1365 or 272563.8.peg.2607 or 272563.8.peg.2736 or 272563.8.peg.2464

48. Ala-His aminopeptidase, EC 3.4.13.18
   H2O + Ala-His -> L-Alanine + L-Histidine  (cytosol)
   Genes: 272563.8.peg.106 or 272563.8.peg.1673 or 272563.8.peg.1365 or 272563.8.peg.2464 or 272563.8.peg.2607 or 272563.8.peg.2736

49. N-Acetylmannosamine phosphotransferase, EC 3.1.3.-
   Phosphate + N-Acetyl-D-mannosamine <-> H2O + N-Acetylmannosamine 6-phosphate  (cytosol)

50. RNA transcription
   H2O + 1.389 ATP + 0.141 GTP + 0.237 CTP + 0.5 UTP -> 2 ADP + 2 Phosphate + PPi + RNA transcription  (cytosol)